Pathway: Nitrogen metabolism - Halomicrobium sp. ZPS1
KEGG pathway hazp00910
Organism: Halomicrobium sp. ZPS1 (Prokaryotes > Archaea > Methanobacteriota > Halomicrobium)
Genes are placed on KEGG's reference pathway by orthology. The organism may not use every step.
Only part of this genome's gene assignments is listed here.
Class: Metabolism > Energy metabolism

The biological process of the nitrogen cycle is a complex interplay among different microorganisms catalyzing different reactions, where nitrogen is found in various oxidation states ranging from +5 in nitrate to -3 in ammonia. The core nitrogen cycle involves four reduction pathways and two oxidation pathways. Nitrogen fixation is the process of reducing atmospheric molecular nitrogen to ammonia, a biologically useful reduced form incorporated into amino acids and other vital compounds. The ability of fixing atmospheric nitrogen by the nitrogenase enzyme complex is present in restricted prokaryotes (diazotrophs). The other reduction pathways are assimilatory nitrate reduction and dissimilatory nitrate reduction both for conversion to ammonia, and denitrification. Denitrification is a respiration in which nitrate or nitrite is reduced as a terminal electron acceptor under low oxygen or anoxic conditions, producing gaseous nitrogen compounds (N2, NO and N2O) to the atmosphere. The two oxidation pathways are nitrification and anaerobic ammonium oxidation (anammox). Nitrification is the oxidation of ammonia (NH3) with oxygen into nitrite followed by the oxidation of nitrite into nitrate. The first step is performed by ammonia-oxidizing microorganisms (e.g., Nitrosomonas and Nitrosococcus) and the second step by nitrite-oxidizing microorganisms (e.g., Nitrobacter). Anammox is a biochemical process of oxidizing ammonium (NH4+) into dinitrogen gas (N2) using nitrite as an electron acceptor. It occurs in the anammoxosome, a membrane bound compartment inside the cytoplasm, of anammox bacteria (e.g., Planctomycetes).

## Reactions
  Nitrite => Nitric oxide. Nitric oxide + H2O + Ferricytochrome c <=> Nitrite + Ferrocytochrome c + H+ (R00783, EC 1.7.2.1). Catalysed by nitrite reductase (NO-forming): nirK (GBQ70_08235).
  Nitrite => Nitric oxide. Nitric oxide + H2O + Oxidized azurin <=> Nitrite + Reduced azurin + H+ (R00785, EC 1.7.2.1). Catalysed by nitrite reductase (NO-forming): nirK.
  Ammonia => L-Glutamine. ATP + L-Glutamate + Ammonia <=> ADP + Orthophosphate + L-Glutamine (R00253, EC 6.3.1.2). Catalysed by glutamine synthetase: glnA (GBQ70_06720).
  L-Glutamine => L-Glutamate. 2 L-Glutamate + 2 Oxidized ferredoxin <=> L-Glutamine + 2-Oxoglutarate + 2 Reduced ferredoxin + 2 H+ (R00021, EC 1.4.7.1). Catalysed by glutamate synthase (ferredoxin): gltB (GBQ70_02915).
  L-Glutamate <=> Ammonia. L-Glutamate + NAD+ + H2O <=> 2-Oxoglutarate + Ammonia + NADH + H+ (R00243, EC 1.4.1.3). Catalysed by glutamate dehydrogenase (NAD(P)+): GBQ70_02910.
  L-Glutamate <=> Ammonia. L-Glutamate + NADP+ + H2O <=> 2-Oxoglutarate + Ammonia + NADPH + H+ (R00248, EC 1.4.1.3). Catalysed by glutamate dehydrogenase (NAD(P)+): GBQ70_02910.
